Cationic antimicrobial peptide (CAMP) resistance - Paenibacillus sp. Y412MC10
KEGG pathway gym01503
Organism: Paenibacillus sp. Y412MC10 (Prokaryotes > Bacteria > Bacilli > Paenibacillus)
Projected from a reference pathway through KEGG orthologs, so not all of it need apply to this organism.
Class: Human Diseases > Drug resistance: antimicrobial

[Genes]
  GYMC10_0682: cell wall hydrolase/autolysin [K01448; EC 3.5.1.28]
  GYMC10_2277: N-acetylmuramoyl-L-alanine amidase [K01448; EC 3.5.1.28]
  GYMC10_2279: N-acetylmuramoyl-L-alanine amidase [K01448; EC 3.5.1.28]
  GYMC10_4556: cell wall hydrolase/autolysin [K01448; EC 3.5.1.28]
  GYMC10_5711: N-acetylmuramoyl-L-alanine amidase CwlD [K01448; EC 3.5.1.28]
  GYMC10_1866: ErfK/YbiS/YcfS/YnhG family protein [K19236]
  GYMC10_1880: ErfK/YbiS/YcfS/YnhG family protein [K19236]
  GYMC10_5093: HtrA2 peptidase [K04771; EC 3.4.21.107]
  GYMC10_5826: peptidase S1 and S6 chymotrypsin/Hap [K04771; EC 3.4.21.107]
  GYMC10_6291: peptidase S1 and S6 chymotrypsin/Hap [K04771; EC 3.4.21.107]
